One subsystem of Path2Models BMID000000141257, a genome-scale metabolic model of Bacillus thuringiensis (strain BMB171): 2 reactions and 2 genes.
The model assigns no subsystems; reactions are grouped by the KEGG pathway of their KEGG reaction, so a group may be only a fragment of its pathway. Arrows are two-way because the pipeline did not curate directions.

reaction | equation | compartment | EC | gene rule | PMID
ATP:D-glucose 6-phosphotransferase | H(+) + beta-D-glucose 6-phosphate(2-) + ADP <-> ATP + D-glucopyranose | intracellular | 2.7.1.1, 2.7.1.2 | BMB171_C3931 | -
FMNH2:NADP+ oxidoreductase | 2 H(+) + flavin mononucleotide + NADPH <-> FMNH2 + NADP(+) | intracellular | 1.5.1.-, 1.5.1.29, 1.5.1.38, 1.5.1.39 | MetaCyc_GJBQ_1577_MONOMER | -

Genes: BMB171_C3931, MetaCyc_GJBQ_1577_MONOMER

Subsystem: Butirosin and neomycin biosynthesis